Transport, Inner Membrane in Escherichia coli str. K-12 substr. MG1655
Subsystem of m9-EX_sbt__D_e10.0-EX_arg__L_e10.0Context_Model (extrevaro/e-merlin), a genome-scale metabolic model of Escherichia coli str. K-12 substr. MG1655. It holds 169 reactions and 145 genes.
The model file names no subsystems; reactions are grouped by the subsystem or pathway that their identifiers have in BiGG, VMH, KEGG or MetaCyc, so a group may be only a fragment of its pathway.

- 1,4-alpha-D-glucan [periplasm] + ATP C10H12N5O13P3 [cytosol] + H2O [cytosol] → 1,4-alpha-D-glucan [cytosol] + ADP C10H12N5O10P2 [cytosol] + H+ [cytosol] + Phosphate [cytosol]. 1,4-alpha-D-glucan transport via ABC system (periplasm), encoded by malG and malF and malE and malK.
- 5-Methylthio-D-ribose [cytosol] + H+ [cytosol] → 5-Methylthio-D-ribose [periplasm] + H+ [periplasm]. 5-Methylthio-D-ribose transport via proton symport (periplasm), no gene assigned.
- 4-Aminobutanoate [periplasm] + H+ [periplasm] → 4-Aminobutanoate [cytosol] + H+ [cytosol]. 4-aminobutyrate transport in via proton symport (periplasm), encoded by gabP.
- Acetoacetate [periplasm] + H+ [periplasm] ⇌ Acetoacetate [cytosol] + H+ [cytosol]. Acetoacetate transport via proton symport  (periplasm), encoded by atoE.
- N-Acetylneuraminate [periplasm] + H+ [periplasm] → N-Acetylneuraminate [cytosol] + H+ [cytosol]. N-acetylneuraminate proton symport (periplasm), encoded by nanT.
- Acetate [periplasm] + H+ [periplasm] ⇌ Acetate [cytosol] + H+ [cytosol]. Acetate reversible transport via proton symport (periplasm), no gene assigned.
- Acetate [periplasm] + Sodium [periplasm] → Acetate [cytosol] + Sodium [cytosol]. Na+/Acetate symport (periplasm), encoded by actP.
- D-Alanyl-D-alanine [periplasm] + ATP C10H12N5O13P3 [cytosol] + H2O [cytosol] → ADP C10H12N5O10P2 [cytosol] + D-Alanyl-D-alanine [cytosol] + H+ [cytosol] + Phosphate [cytosol]. D-alanyl-D-alanine (DalaDala) transport via ABC system (periplasm), encoded by (ddpF and ddpD and ddpC and ddpB and ddpA) or (dppF and dppD and dppC and dppB and dppA).
- Adenine [periplasm] + H+ [periplasm] ⇌ Adenine [cytosol] + H+ [cytosol]. Adenine transport via proton symport (reversible) (periplasm), encoded by xanP or adeP.
- Adenosine [periplasm] + H+ [periplasm] → Adenosine [cytosol] + H+ [cytosol]. Adenosine transport in via proton symport (periplasm), encoded by nupC or nupG.
- Adenosine [periplasm] + H+ [periplasm] ⇌ Adenosine [cytosol] + H+ [cytosol]. Adenosine transport in via proton symport (periplasm), encoded by xapB.
- L-Alanine [periplasm] + H+ [periplasm] → L-Alanine [cytosol] + H+ [cytosol]. L-alanine transport in via proton symport (periplasm), encoded by cycA.
- Allantoin [periplasm] + H+ [periplasm] ⇌ Allantoin [cytosol] + H+ [cytosol]. Allantoin transport in via proton symport (periplasm), encoded by allW.
- D-Allose [periplasm] + ATP C10H12N5O13P3 [cytosol] + H2O [cytosol] → ADP C10H12N5O10P2 [cytosol] + D-Allose [cytosol] + H+ [cytosol] + Phosphate [cytosol]. D-allose transport via ABC system (periplasm), encoded by alsC and alsA and alsB.
- L-Aspartate [periplasm] + 2 H+ [periplasm] → L-Aspartate [cytosol] + 2 H+ [cytosol]. Aspartate transport via proton symport (2 H) (periplasm), encoded by dctA.
- L-Aspartate [periplasm] + 3 H+ [periplasm] → L-Aspartate [cytosol] + 3 H+ [cytosol]. L-asparate transport via proton symport (3 H) (periplasm), encoded by dcuB or dcuA.
- L-Aspartate [periplasm] + H+ [periplasm] → L-Aspartate [cytosol] + H+ [cytosol]. L-aspartate transport in via proton symport (periplasm), encoded by gltP.
- ATP C10H12N5O13P3 [cytosol] + Cob(I)alamin [periplasm] + H2O [cytosol] → ADP C10H12N5O10P2 [cytosol] + Cob(I)alamin [cytosol] + H+ [cytosol] + Phosphate [cytosol]. Cob(1)alamin transport via ABC system (periplasm) (EC 3.6.3.33), encoded by btuF and btuD and btuC.
- Beta-Alanine [periplasm] + H+ [periplasm] → Beta-Alanine [cytosol] + H+ [cytosol]. Beta-alanine transport in via proton symport (periplasm), encoded by cycA.
- ATP C10H12N5O13P3 [cytosol] + Butanesulfonate [periplasm] + H2O [cytosol] → ADP C10H12N5O10P2 [cytosol] + Butanesulfonate [cytosol] + H+ [cytosol] + Phosphate [cytosol]. Butanesulfonate transport via ABC system (periplasm), encoded by (tauA and tauB and tauC) or (ssuB and ssuC and ssuA).
- ATP C10H12N5O13P3 [cytosol] + Cys Gly C5H10N2O3S [periplasm] + H2O [cytosol] → ADP C10H12N5O10P2 [cytosol] + Cys Gly C5H10N2O3S [cytosol] + H+ [cytosol] + Phosphate [cytosol]. L-Cysteinylglycine (Cys-Gly) transport via ABC system (periplasm), encoded by dppF and dppD and dppC and dppB and dppA.
- Choline C5H14NO [periplasm] + H+ [periplasm] → Choline C5H14NO [cytosol] + H+ [cytosol]. Choline transport via proton symport (periplasm), encoded by betT or yeaV.
- Butyrate (n-C4:0) [periplasm] + H+ [periplasm] ⇌ Butyrate (n-C4:0) [cytosol] + H+ [cytosol]. Butyrate transport via proton symport, reversible (periplasm), encoded by atoE.
- 1,5-Diaminopentane [cytosol] + H+ [periplasm] + L-Lysine [periplasm] → 1,5-Diaminopentane [periplasm] + H+ [cytosol] + L-Lysine [cytosol]. Lysine/Cadaverine antiporter (periplasm), encoded by cadB.
- CO2 [periplasm] ⇌ CO2 [cytosol]. CO2 transporter via diffusion (periplasm), spontaneous (no gene).
- L-Carnitine [periplasm] + Gamma-butyrobetaine [cytosol] → L-Carnitine [cytosol] + Gamma-butyrobetaine [periplasm]. Carnitine/butyrobetaine antiporter (periplasm), encoded by caiT.
- D-Carnitine [cytosol] + L-Carnitine [periplasm] → D-Carnitine [periplasm] + L-Carnitine [cytosol]. L-carnitine/D-carnitine antiporter (periplasm), encoded by caiT.
- Cytidine [periplasm] + H+ [periplasm] → Cytidine [cytosol] + H+ [cytosol]. Cytidine transport in via proton symport (periplasm), encoded by nupC or nupG.
- Cytidine [periplasm] + H+ [periplasm] ⇌ Cytidine [cytosol] + H+ [cytosol]. Cytidine transport in via proton symport (periplasm), encoded by xapB.
- H+ [periplasm] + D-Lactate [periplasm] ⇌ H+ [cytosol] + D-Lactate [cytosol]. D-lactate transport via proton symport (periplasm), encoded by glcA or lldP.
- Deoxyadenosine [periplasm] + H+ [periplasm] → Deoxyadenosine [cytosol] + H+ [cytosol]. Deoxyadenosine transport in via proton symport (periplasm), encoded by nupC or nupG.
- D-Alanine [periplasm] + H+ [periplasm] → D-Alanine [cytosol] + H+ [cytosol]. D-alanine transport in via proton symport (periplasm), encoded by cycA.
- Deoxycytidine [periplasm] + H+ [periplasm] → Deoxycytidine [cytosol] + H+ [cytosol]. Deoxycytidine transport in via proton symport (periplasm), encoded by nupC or nupG.
- 2-Dehydro-3-deoxy-D-gluconate [periplasm] + H+ [periplasm] ⇌ 2-Dehydro-3-deoxy-D-gluconate [cytosol] + H+ [cytosol]. 2-dehydro-3-deoxy-D-gluconate transport via proton symport, reversible (periplasm), encoded by kdgT.
- Deoxyguanosine [periplasm] + H+ [periplasm] → Deoxyguanosine [cytosol] + H+ [cytosol]. Deoxyguanosine transport in via proton symport (periplasm), encoded by nupG.
- L-Arabinose [periplasm] + ATP C10H12N5O13P3 [cytosol] + H2O [cytosol] → ADP C10H12N5O10P2 [cytosol] + L-Arabinose [cytosol] + H+ [cytosol] + Phosphate [cytosol]. L-arabinose transport via ABC system (periplasm) (EC 3.6.3.17), encoded by araG and araF and araH.
- Agmatine [cytosol] + L-Arginine [periplasm] ⇌ Agmatine [periplasm] + L-Arginine [cytosol]. Arginine/agmatine antiport (periplasm), encoded by adiC.
- L-Arginine [periplasm] + Ornithine [cytosol] ⇌ L-Arginine [cytosol] + Ornithine [periplasm]. Arginine/ornithine antiporter (periplasm), encoded by ydgI.
- Ornithine [cytosol] + Putrescine [periplasm] ⇌ Ornithine [periplasm] + Putrescine [cytosol]. Putrescine/ornithine antiporter (periplasm), encoded by potE.
- H+ [periplasm] + D-Serine [periplasm] → H+ [cytosol] + D-Serine [cytosol]. D-serine transport in via proton symport (periplasm), encoded by cycA.
- Deoxyinosine [periplasm] + H+ [periplasm] → Deoxyinosine [cytosol] + H+ [cytosol]. Deoxyinosine transport in via proton symport (periplasm), encoded by nupG.
- Deoxyuridine [periplasm] + H+ [periplasm] → Deoxyuridine [cytosol] + H+ [cytosol]. Deoxyuridine transport in via proton symport (periplasm), encoded by nupC or nupG.
- Ethanol [periplasm] ⇌ Ethanol [cytosol]. Ethanol reversible transport via diffusion (periplasm), spontaneous (no gene).
- D-Fructose 6-phosphate [periplasm] + 2 Phosphate [cytosol] → D-Fructose 6-phosphate [cytosol] + 2 Phosphate [periplasm]. Fructose-6-phosphate transport via phosphate antiport (periplasm), encoded by uhpT.
- Fructoselysine [periplasm] + H+ [periplasm] → Fructoselysine [cytosol] + H+ [cytosol]. Fructoselysine transport via proton symport (periplasm), encoded by frlA.
- D-Fructuronate [periplasm] + H+ [periplasm] ⇌ D-Fructuronate [cytosol] + H+ [cytosol]. D-fructuronate transport via proton symport, reversible (periplasm), encoded by gntP.
- L-Fucose [periplasm] + H+ [periplasm] ⇌ L-Fucose [cytosol] + H+ [cytosol]. L-fucose transport via proton symport (periplasm), encoded by fucP.
- Fumarate [periplasm] + 2 H+ [periplasm] → Fumarate [cytosol] + 2 H+ [cytosol]. Fumarate transport via proton symport (2 H) (periplasm), encoded by dctA.
- Fumarate [periplasm] + 3 H+ [periplasm] → Fumarate [cytosol] + 3 H+ [cytosol]. Fumarate transport via proton symport (3 H) (periplasm), encoded by dcuC or dcuB or dcuA.
- D-Glucose 6-phosphate [periplasm] + 2 Phosphate [cytosol] → D-Glucose 6-phosphate [cytosol] + 2 Phosphate [periplasm]. Glucose-6-phosphate transport via phosphate antiport (periplasm), encoded by uhpT.
- D-Gluconate [periplasm] + H+ [periplasm] ⇌ D-Gluconate [cytosol] + H+ [cytosol]. D-gluconate transport via proton symport, reversible (periplasm), encoded by gntT or idnT or gntP or gntU.
- L-Galactonate [periplasm] + H+ [periplasm] → L-Galactonate [cytosol] + H+ [cytosol]. L-galactonate transport via proton symport (periplasm), encoded by lgoT.
- D-Galactonate [periplasm] + H+ [periplasm] → D-Galactonate [cytosol] + H+ [cytosol]. D-galactonate transport via proton symport (periplasm), encoded by dgoT.
- D-Galactarate [periplasm] + H+ [periplasm] ⇌ D-Galactarate [cytosol] + H+ [cytosol]. D-galactarte transport via proton symport, reversible (periplasm), encoded by gudP or garP.
- D-Glucarate [periplasm] + H+ [periplasm] ⇌ D-Glucarate [cytosol] + H+ [cytosol]. D-glucarate transport via proton symport, reversible (periplasm), encoded by gudP or garP.
- D-Glucuronate [periplasm] + H+ [periplasm] ⇌ D-Glucuronate [cytosol] + H+ [cytosol]. D-glucuronate transport via proton symport, reversible (periplasm), encoded by exuT or kdgT.
- ATP C10H12N5O13P3 [cytosol] + D-Glucose [periplasm] + H2O [cytosol] → ADP C10H12N5O10P2 [cytosol] + D-Glucose [cytosol] + H+ [cytosol] + Phosphate [cytosol]. D-glucose transport via ABC system (periplasm) (EC 3.6.3.17), encoded by mglC and mglA and mglB.
- D-Glucose [periplasm] + Phosphoenolpyruvate [cytosol] → D-Glucose 6-phosphate [cytosol] + Pyruvate [cytosol]. D-glucose transport via PEP:Pyr PTS (periplasm), encoded by (ptsG and ptsH and ptsI and crr) or (malX and ptsH and ptsI and crr) or (manX and manY and manZ and ptsH and ptsI).
- ATP C10H12N5O13P3 [cytosol] + D-Galactose [periplasm] + H2O [cytosol] → ADP C10H12N5O10P2 [cytosol] + D-Galactose [cytosol] + H+ [cytosol] + Phosphate [cytosol]. D-galactose transport via ABC system (periplasm) (EC 3.6.3.17), encoded by (mglC and mglA and mglB) or (ytfQ and ytfT and yjfF and ytfR).
- D-Glucosamine 6-phosphate [periplasm] + 2 Phosphate [cytosol] → D-Glucosamine 6-phosphate [cytosol] + 2 Phosphate [periplasm]. D-Glucosamine 6-phosphate transport via phosphate antiport (periplasm), encoded by uhpT.
- L-Glutamate [periplasm] + H+ [periplasm] ⇌ L-Glutamate [cytosol] + H+ [cytosol]. L-glutamate transport via proton symport, reversible (periplasm), encoded by gltP.
- L-Glutamate [periplasm] + Sodium [periplasm] → L-Glutamate [cytosol] + Sodium [cytosol]. Na+/glutamate symport (periplasm), encoded by gltS.
- D-Glyceraldehyde [periplasm] ⇌ D-Glyceraldehyde [cytosol]. Glyceraldehyde facilitated diffusion (periplasm), encoded by glpF.
- Glycine betaine [periplasm] + H+ [periplasm] → Glycine betaine [cytosol] + H+ [cytosol]. Glycine betaine transport via proton symport (periplasm), encoded by yeaV or proP.
- Glycerol 3-phosphate [periplasm] + Phosphate [cytosol] → Glycerol 3-phosphate [cytosol] + Phosphate [periplasm]. Glycerol-3-phosphate : phosphate antiporter (periplasm), encoded by glpT.
- (R)-Glycerate [periplasm] + H+ [periplasm] ⇌ (R)-Glycerate [cytosol] + H+ [cytosol]. D-glycerate transport via proton symport, reversible (periplasm), encoded by gudP or garP.
- H2O [periplasm] ⇌ H2O [cytosol]. H2O transport via diffusion (periplasm), encoded by aqpZ (can also be spontaneous).
- Glycolate C2H3O3 [periplasm] + H+ [periplasm] ⇌ Glycolate C2H3O3 [cytosol] + H+ [cytosol]. Glycolate transport via proton symport, reversible (periplasm), encoded by glcA or lldP.
- Glycolate C2H3O3 [periplasm] + Sodium [periplasm] → Glycolate C2H3O3 [cytosol] + Sodium [cytosol]. Glycolate transport via sodium symport (periplasm), encoded by actP.
- Glycerol [cytosol] ⇌ Glycerol [periplasm]. Glycerol transport via channel (periplasm), encoded by glpF (can also be spontaneous).
- Hydrogen sulfide [cytosol] → Hydrogen sulfide [periplasm]. H2s transport (periplasm), spontaneous (no gene).
- Glycine [periplasm] + H+ [periplasm] → Glycine [cytosol] + H+ [cytosol]. Glycine transport in via proton symport (periplasm), encoded by yeaV or cycA.
- Glycine [periplasm] + H+ [periplasm] ⇌ Glycine [cytosol] + H+ [cytosol]. Glycine transport in via proton symport (periplasm), no gene assigned.
- 3-hydroxycinnamic acid [periplasm] + H+ [periplasm] ⇌ 3-hydroxycinnamic acid [cytosol] + H+ [cytosol]. 3-hydroxycinnamic acid transport via proton symport, reversible (periplasm), encoded by mhpT.
- H+ [periplasm] + Hexanoate (n-C6:0) [periplasm] ⇌ H+ [cytosol] + Hexanoate (n-C6:0) [cytosol]. Hexanoate transport via proton symport, reversible (periplasm), encoded by atoE.
- Guanosine [periplasm] + H+ [periplasm] → Guanosine [cytosol] + H+ [cytosol]. Guanosine transport in via proton symport (periplasm), encoded by nupG.
- 3-(3-hydroxy-phenyl)propionate [periplasm] + H+ [periplasm] ⇌ 3-(3-hydroxy-phenyl)propionate [cytosol] + H+ [cytosol]. 3-(3-hydroxyphenyl)propionate transport via proton symport, reversible (periplasm), encoded by mhpT.
- ATP C10H12N5O13P3 [cytosol] + Reduced glutathione [periplasm] + H2O [cytosol] → ADP C10H12N5O10P2 [cytosol] + Reduced glutathione [cytosol] + H+ [cytosol] + Phosphate [cytosol]. Reduced glutathione via ABC system (periplasm), encoded by gsiA and gsiB and gsiC and gsiD.
- ATP C10H12N5O13P3 [cytosol] + H2O [cytosol] + Isethionic acid [periplasm] → ADP C10H12N5O10P2 [cytosol] + H+ [cytosol] + Isethionic acid [cytosol] + Phosphate [cytosol]. Isethionate transport via ABC system (periplasm), encoded by (tauA and tauB and tauC) or (ssuB and ssuC and ssuA).
- ATP C10H12N5O13P3 [cytosol] + H2O [cytosol] + KDO(2)-lipid IV(A) [cytosol] → ADP C10H12N5O10P2 [cytosol] + H+ [cytosol] + KDO(2)-lipid IV(A) [periplasm] + Phosphate [cytosol]. KDO(2)-lipid IV A transport via ABC system (periplasm), encoded by msbA.
- H+ [periplasm] + L-Lactate [periplasm] ⇌ H+ [cytosol] + L-Lactate [cytosol]. L-lactate reversible transport via proton symport (periplasm), encoded by glcA or lldP.
- L-alanine-D-glutamate [periplasm] + H+ [periplasm] → L-alanine-D-glutamate [cytosol] + H+ [cytosol]. L-alanyl-D-glutamate transport in via proton symport (periplasm), encoded by dtpD or dtpA or dtpB or dtpC.
- L-alanine-L-glutamate [periplasm] + H+ [periplasm] → L-alanine-L-glutamate [cytosol] + H+ [cytosol]. L-alanyl-L-glutamate transport in via proton symport (periplasm), encoded by dtpD or dtpA or dtpB or dtpC.
- H+ [periplasm] + Indole [periplasm] ⇌ H+ [cytosol] + Indole [cytosol]. Indole transport via proton symport, reversible (periplasm), encoded by mtr.
- Myo-Inositol [periplasm] + Sodium [periplasm] → Myo-Inositol [cytosol] + Sodium [cytosol]. Na+/myo-inositol symporter (periplasm), encoded by yidK.
- H+ [periplasm] + Lactose C12H22O11 [periplasm] ⇌ H+ [cytosol] + Lactose C12H22O11 [cytosol]. Lactose transport via proton symport (periplasm), encoded by lacY.
- H+ [periplasm] + Inosine [periplasm] → H+ [cytosol] + Inosine [cytosol]. Inosine transport in via proton symport (periplasm), encoded by nupG.
- H+ [periplasm] + Inosine [periplasm] ⇌ H+ [cytosol] + Inosine [cytosol]. Inosine transport in via proton symport (periplasm), encoded by xapB.
- H+ [periplasm] + L-Lyxose [periplasm] → H+ [cytosol] + L-Lyxose [cytosol]. L-Lyxose transport via proton symport (periplasm), encoded by rhaT.
- 2 H+ [periplasm] + D-Malate [periplasm] → 2 H+ [cytosol] + D-Malate [cytosol]. D-Malate transport via proton symport (2 H) (periplasm), encoded by dctA.
- ATP C10H12N5O13P3 [cytosol] + H2O [cytosol] + Maltohexaose [periplasm] → ADP C10H12N5O10P2 [cytosol] + H+ [cytosol] + Maltohexaose [cytosol] + Phosphate [cytosol]. Maltohexaose transport via ABC system (periplasm), encoded by malG and malF and malE and malK.
- ATP C10H12N5O13P3 [cytosol] + H2O [cytosol] + Maltopentaose [periplasm] → ADP C10H12N5O10P2 [cytosol] + H+ [cytosol] + Maltopentaose [cytosol] + Phosphate [cytosol]. Maltopentaose transport via ABC system (periplasm), encoded by malG and malF and malE and malK.
- Methanol [periplasm] ⇌ Methanol [cytosol]. Methanol reversible transport via diffusion (periplasm), spontaneous (no gene).
- ATP C10H12N5O13P3 [cytosol] + H2O [cytosol] + Maltotriose C18H32O16 [periplasm] → ADP C10H12N5O10P2 [cytosol] + H+ [cytosol] + Maltotriose C18H32O16 [cytosol] + Phosphate [cytosol]. Maltotriose transport via ABC system (periplasm) (EC 3.6.3), encoded by malG and malF and malE and malK.
- ATP C10H12N5O13P3 [cytosol] + H2O [cytosol] + Maltotetraose [periplasm] → ADP C10H12N5O10P2 [cytosol] + H+ [cytosol] + Maltotetraose [cytosol] + Phosphate [cytosol]. Maltotetraose transport via ABC system (periplasm) (EC 3.6.3), encoded by malG and malF and malE and malK.
- ATP C10H12N5O13P3 [cytosol] + H2O [cytosol] + Maltose C12H22O11 [periplasm] → ADP C10H12N5O10P2 [cytosol] + H+ [cytosol] + Maltose C12H22O11 [cytosol] + Phosphate [cytosol]. Maltose transport via ABC system (periplasm) (EC 3.6.3.19), encoded by malG and malF and malE and malK.
- 2 H+ [periplasm] + L-Malate [periplasm] → 2 H+ [cytosol] + L-Malate [cytosol]. Malate transport via proton symport (2 H) (periplasm), encoded by dctA.
- 3 H+ [periplasm] + L-Malate [periplasm] → 3 H+ [cytosol] + L-Malate [cytosol]. Malate transport via proton symport (3 H) (periplasm), encoded by dcuB or dcuA.
- D-Mannose 6-phosphate [periplasm] + 2 Phosphate [cytosol] → D-Mannose 6-phosphate [cytosol] + 2 Phosphate [periplasm]. Mannose-6-phosphate transport via phosphate antiport (periplasm), encoded by uhpT.
- ATP C10H12N5O13P3 [cytosol] + H2O [cytosol] + L-Methionine [periplasm] → ADP C10H12N5O10P2 [cytosol] + H+ [cytosol] + L-Methionine [cytosol] + Phosphate [cytosol]. L-methionine transport via ABC system (periplasm), encoded by metQ and metI and metN.
- 2 H+ [periplasm] + Orotate C5H3N2O4 [periplasm] → 2 H+ [cytosol] + Orotate C5H3N2O4 [cytosol]. Orotate transport via proton symport (2 H) (periplasm), encoded by dctA.
- ATP C10H12N5O13P3 [cytosol] + H2O [cytosol] + 1,2-didodecanoyl-sn-glycerol 3-phosphate [cytosol] → ADP C10H12N5O10P2 [cytosol] + H+ [cytosol] + 1,2-didodecanoyl-sn-glycerol 3-phosphate [periplasm] + Phosphate [cytosol]. Phosphatidate transport via ABC system (n-C12:0, periplasm), encoded by msbA.
- ATP C10H12N5O13P3 [cytosol] + H2O [cytosol] + 1,2-ditetradecanoyl-sn-glycerol 3-phosphate [cytosol] → ADP C10H12N5O10P2 [cytosol] + H+ [cytosol] + 1,2-ditetradecanoyl-sn-glycerol 3-phosphate [periplasm] + Phosphate [cytosol]. Phosphatidate transport via ABC system (n-C14:0, periplasm), encoded by msbA.
- ATP C10H12N5O13P3 [cytosol] + H2O [cytosol] + 1,2-ditetradec-7-enoyl-sn-glycerol 3-phosphate [cytosol] → ADP C10H12N5O10P2 [cytosol] + H+ [cytosol] + 1,2-ditetradec-7-enoyl-sn-glycerol 3-phosphate [periplasm] + Phosphate [cytosol]. Phosphatidate transport via ABC system (n-C14:1, periplasm), encoded by msbA.
- ATP C10H12N5O13P3 [cytosol] + H2O [cytosol] + 1,2-dihexadecanoyl-sn-glycerol 3-phosphate [cytosol] → ADP C10H12N5O10P2 [cytosol] + H+ [cytosol] + 1,2-dihexadecanoyl-sn-glycerol 3-phosphate [periplasm] + Phosphate [cytosol]. Phosphatidate transport via ABC system (n-C16:0, periplasm), encoded by msbA.
- ATP C10H12N5O13P3 [cytosol] + H2O [cytosol] + 1,2-dihexadec-9-enoyl-sn-glycerol 3-phosphate [cytosol] → ADP C10H12N5O10P2 [cytosol] + H+ [cytosol] + 1,2-dihexadec-9-enoyl-sn-glycerol 3-phosphate [periplasm] + Phosphate [cytosol]. Phosphatidate transport via ABC system (n-C16:1, periplasm), encoded by msbA.
- ATP C10H12N5O13P3 [cytosol] + H2O [cytosol] + 1,2-dioctadecanoyl-sn-glycerol 3-phosphate [cytosol] → ADP C10H12N5O10P2 [cytosol] + H+ [cytosol] + 1,2-dioctadecanoyl-sn-glycerol 3-phosphate [periplasm] + Phosphate [cytosol]. Phosphatidate transport via ABC system (n-C18:0, periplasm), encoded by msbA.
- ATP C10H12N5O13P3 [cytosol] + H2O [cytosol] + 1,2-dioctadec-11-enoyl-sn-glycerol 3-phosphate [cytosol] → ADP C10H12N5O10P2 [cytosol] + H+ [cytosol] + 1,2-dioctadec-11-enoyl-sn-glycerol 3-phosphate [periplasm] + Phosphate [cytosol]. Phosphatidate transport via ABC system (n-C18:1, periplasm), encoded by msbA.
- ATP C10H12N5O13P3 [cytosol] + H2O [cytosol] + Phosphatidylethanolamine (didodecanoyl, n-C12:0) [cytosol] → ADP C10H12N5O10P2 [cytosol] + H+ [cytosol] + Phosphatidylethanolamine (didodecanoyl, n-C12:0) [periplasm] + Phosphate [cytosol]. Phosphatidylethanolamine transport via ABC system (n-C12:0, periplasm), encoded by msbA.
- ATP C10H12N5O13P3 [cytosol] + H2O [cytosol] + Phosphatidylethanolamine (ditetradecanoyl, n-C14:0) [cytosol] → ADP C10H12N5O10P2 [cytosol] + H+ [cytosol] + Phosphatidylethanolamine (ditetradecanoyl, n-C14:0) [periplasm] + Phosphate [cytosol]. Phosphatidylethanolamine transport via ABC system (n-C14:0, periplasm), encoded by msbA.
- ATP C10H12N5O13P3 [cytosol] + H2O [cytosol] + Phosphatidylethanolamine (ditetradec-7-enoyl, n-C14:1) [cytosol] → ADP C10H12N5O10P2 [cytosol] + H+ [cytosol] + Phosphatidylethanolamine (ditetradec-7-enoyl, n-C14:1) [periplasm] + Phosphate [cytosol]. Phosphatidylethanolamine transport via ABC system (n-C14:1, periplasm), encoded by msbA.
- ATP C10H12N5O13P3 [cytosol] + H2O [cytosol] + Phosphatidylglycerol (didodecanoyl, n-C12:0) [cytosol] → ADP C10H12N5O10P2 [cytosol] + H+ [cytosol] + Phosphatidylglycerol (didodecanoyl, n-C12:0) [periplasm] + Phosphate [cytosol]. Phosphatidylglycerol transport via ABC system (n-C12:0, periplasm), encoded by msbA.
- ATP C10H12N5O13P3 [cytosol] + H2O [cytosol] + Phosphatidylglycerol (ditetradecanoyl, n-C14:0) [cytosol] → ADP C10H12N5O10P2 [cytosol] + H+ [cytosol] + Phosphatidylglycerol (ditetradecanoyl, n-C14:0) [periplasm] + Phosphate [cytosol]. Phosphatidylglycerol transport via ABC system (n-C14:0, periplasm), encoded by msbA.
- ATP C10H12N5O13P3 [cytosol] + H2O [cytosol] + Phosphatidylglycerol (ditetradec-7-enoyl, n-C14:1) [cytosol] → ADP C10H12N5O10P2 [cytosol] + H+ [cytosol] + Phosphatidylglycerol (ditetradec-7-enoyl, n-C14:1) [periplasm] + Phosphate [cytosol]. Phosphatidylglycerol transport via ABC system (n-C14:1, periplasm), encoded by msbA.
- ATP C10H12N5O13P3 [cytosol] + H2O [cytosol] + Phosphatidylglycerol (dihexadecanoyl, n-C16:0) [cytosol] → ADP C10H12N5O10P2 [cytosol] + H+ [cytosol] + Phosphatidylglycerol (dihexadecanoyl, n-C16:0) [periplasm] + Phosphate [cytosol]. Phosphatidylglycerol transport via ABC system (n-C16:0, periplasm), encoded by msbA.
- ATP C10H12N5O13P3 [cytosol] + H2O [cytosol] + Phosphatidylglycerol (dihexadec-9-enoyl, n-C16:1) [cytosol] → ADP C10H12N5O10P2 [cytosol] + H+ [cytosol] + Phosphatidylglycerol (dihexadec-9-enoyl, n-C16:1) [periplasm] + Phosphate [cytosol]. Phosphatidylglycerol transport via ABC system (n-C16:1, periplasm), encoded by msbA.
- ATP C10H12N5O13P3 [cytosol] + H2O [cytosol] + Phosphatidylethanolamine (dihexadecanoyl, n-C16:0) [cytosol] → ADP C10H12N5O10P2 [cytosol] + H+ [cytosol] + Phosphatidylethanolamine (dihexadecanoyl, n-C16:0) [periplasm] + Phosphate [cytosol]. Phosphatidylethanolamine transport via ABC system (n-C16:0, periplasm), encoded by msbA.
- ATP C10H12N5O13P3 [cytosol] + H2O [cytosol] + Phosphatidylethanolamine (dihexadec-9enoyl, n-C16:1) [cytosol] → ADP C10H12N5O10P2 [cytosol] + H+ [cytosol] + Phosphatidylethanolamine (dihexadec-9enoyl, n-C16:1) [periplasm] + Phosphate [cytosol]. Phosphatidylethanolamine transport via ABC system (n-C16:1, periplasm), encoded by msbA.
- ATP C10H12N5O13P3 [cytosol] + H2O [cytosol] + Phosphatidylglycerol (dioctadecanoyl, n-C18:0) [cytosol] → ADP C10H12N5O10P2 [cytosol] + H+ [cytosol] + Phosphatidylglycerol (dioctadecanoyl, n-C18:0) [periplasm] + Phosphate [cytosol]. Phosphatidylglycerol transport via ABC system (n-C18:0, periplasm), encoded by msbA.
- ATP C10H12N5O13P3 [cytosol] + H2O [cytosol] + Phosphatidylglycerol (dioctadec-11-enoyl, n-C18:1) [cytosol] → ADP C10H12N5O10P2 [cytosol] + H+ [cytosol] + Phosphatidylglycerol (dioctadec-11-enoyl, n-C18:1) [periplasm] + Phosphate [cytosol]. Phosphatidylglycerol transport via ABC system (n-C18:1, periplasm), encoded by msbA.
- ATP C10H12N5O13P3 [cytosol] + H2O [cytosol] + Phosphatidylethanolamine (dioctadecanoyl, n-C18:0) [cytosol] → ADP C10H12N5O10P2 [cytosol] + H+ [cytosol] + Phosphatidylethanolamine (dioctadecanoyl, n-C18:0) [periplasm] + Phosphate [cytosol]. Phosphatidylethanolamine transport via ABC system (n-C18:0, periplasm), encoded by msbA.
- ATP C10H12N5O13P3 [cytosol] + H2O [cytosol] + Phosphatidylethanolamine (dioctadec-11-enoyl, n-C18:1) [cytosol] → ADP C10H12N5O10P2 [cytosol] + H+ [cytosol] + Phosphatidylethanolamine (dioctadec-11-enoyl, n-C18:1) [periplasm] + Phosphate [cytosol]. Phosphatidylethanolamine transport via ABC system (n-C18:1, periplasm), encoded by msbA.
- ATP C10H12N5O13P3 [cytosol] + H2O [cytosol] + Phosphatidylglycerophosphate (didodecanoyl, n-C12:0) [cytosol] → ADP C10H12N5O10P2 [cytosol] + H+ [cytosol] + Phosphatidylglycerophosphate (didodecanoyl, n-C12:0) [periplasm] + Phosphate [cytosol]. Phosphatidylglycerophosphate transport via ABC system (n-C12:0, periplasm), encoded by msbA.
- ATP C10H12N5O13P3 [cytosol] + H2O [cytosol] + Phosphatidylglycerophosphate (ditetradecanoyl, n-C14:0) [cytosol] → ADP C10H12N5O10P2 [cytosol] + H+ [cytosol] + Phosphatidylglycerophosphate (ditetradecanoyl, n-C14:0) [periplasm] + Phosphate [cytosol]. Phosphatidylglycerophosphate transport via ABC system (n-C14:0, periplasm), encoded by msbA.
- ATP C10H12N5O13P3 [cytosol] + H2O [cytosol] + Phosphatidylglycerophosphate (ditetradec-7-enoyl, n-C14:1) [cytosol] → ADP C10H12N5O10P2 [cytosol] + H+ [cytosol] + Phosphatidylglycerophosphate (ditetradec-7-enoyl, n-C14:1) [periplasm] + Phosphate [cytosol]. Phosphatidylglycerophosphate transport via ABC system (n-C14:1, periplasm), encoded by msbA.
- ATP C10H12N5O13P3 [cytosol] + H2O [cytosol] + Phosphatidylglycerophosphate (dihexadecanoyl, n-C16:0) [cytosol] → ADP C10H12N5O10P2 [cytosol] + H+ [cytosol] + Phosphatidylglycerophosphate (dihexadecanoyl, n-C16:0) [periplasm] + Phosphate [cytosol]. Phosphatidylglycerophosphate transport via ABC system (n-C16:0, periplasm), encoded by msbA.
- ATP C10H12N5O13P3 [cytosol] + H2O [cytosol] + Phosphatidylglycerophosphate (dihexadec-9-enoyl, n-C16:1) [cytosol] → ADP C10H12N5O10P2 [cytosol] + H+ [cytosol] + Phosphatidylglycerophosphate (dihexadec-9-enoyl, n-C16:1) [periplasm] + Phosphate [cytosol]. Phosphatidylglycerophosphate transport via ABC system (n-C16:1, periplasm), encoded by msbA.
- ATP C10H12N5O13P3 [cytosol] + H2O [cytosol] + Phosphatidylglycerophosphate (dioctadecanoyl, n-C18:0) [cytosol] → ADP C10H12N5O10P2 [cytosol] + H+ [cytosol] + Phosphatidylglycerophosphate (dioctadecanoyl, n-C18:0) [periplasm] + Phosphate [cytosol]. Phosphatidylglycerophosphate transport via ABC system (n-C18:0, periplasm), encoded by msbA.
- ATP C10H12N5O13P3 [cytosol] + H2O [cytosol] + Phosphatidylglycerophosphate (dioctadec-11-enoyl, n-C18:1) [cytosol] → ADP C10H12N5O10P2 [cytosol] + H+ [cytosol] + Phosphatidylglycerophosphate (dioctadec-11-enoyl, n-C18:1) [periplasm] + Phosphate [cytosol]. Phosphatidylglycerophosphate transport via ABC system (n-C18:1, periplasm), encoded by msbA.
- H+ [periplasm] + L-Lysine [periplasm] → H+ [cytosol] + L-Lysine [cytosol]. L-lysine transport in via proton symport (periplasm), encoded by lysP.
- Sodium [periplasm] + Propionate (n-C3:0) [periplasm] → Sodium [cytosol] + Propionate (n-C3:0) [cytosol]. Na+/Propionate symporter (periplasm), encoded by putP.
- H+ [periplasm] + Phenylpropanoate [periplasm] ⇌ H+ [cytosol] + Phenylpropanoate [cytosol]. 3-phenylpropionate transport via proton symport, reversible (periplasm), encoded by hcaT.
- ATP C10H12N5O13P3 [cytosol] + H2O [cytosol] + L-Prolinylglycine [periplasm] → ADP C10H12N5O10P2 [cytosol] + H+ [cytosol] + Phosphate [cytosol] + L-Prolinylglycine [cytosol]. L-Prolinylglycine (Pro-Gly) transport via ABC system (periplasm), encoded by dppF and dppD and dppC and dppB and dppA.
- Sodium [periplasm] + L-Proline [periplasm] → Sodium [cytosol] + L-Proline [cytosol]. Na+/Proline-L symporter (periplasm), encoded by putP.
- H+ [periplasm] + Psicoselysine [periplasm] → H+ [cytosol] + Psicoselysine [cytosol]. Psicoselysine transport via proton symport (periplasm), encoded by frlA.
- Phosphoenolpyruvate [cytosol] + D-Sorbitol [periplasm] → Pyruvate [cytosol] + D-Sorbitol 6-phosphate [cytosol]. D-sorbitol transport via PEP:Pyr PTS (periplasm), encoded by ptsH and ptsI and srlA and srlE and srlB.
- H+ [periplasm] + L-Serine [periplasm] ⇌ H+ [cytosol] + L-Serine [cytosol]. L-serine reversible transport via proton symport (periplasm), encoded by sdaC or tdcC.
- Sodium [periplasm] + L-Serine [periplasm] → Sodium [cytosol] + L-Serine [cytosol]. L-serine via sodium symport (periplasm), encoded by sstT.
- ATP C10H12N5O13P3 [cytosol] + H2O [cytosol] + Putrescine [periplasm] → ADP C10H12N5O10P2 [cytosol] + H+ [cytosol] + Phosphate [cytosol] + Putrescine [cytosol]. Putrescine transport via ABC system (periplasm) (EC 3.6.3.31), encoded by (potF and potG and potH and potI) or (potD and potC and potB and potA) or (ydcS and ydcT and ydcU and ydcV).
- H+ [periplasm] + Putrescine [periplasm] → H+ [cytosol] + Putrescine [cytosol]. Putrescine transport in via proton symport, encoded by potE or puuP.
- ATP C10H12N5O13P3 [cytosol] + H2O [cytosol] + Spermidine [periplasm] → ADP C10H12N5O10P2 [cytosol] + H+ [cytosol] + Phosphate [cytosol] + Spermidine [cytosol]. Spermidine transport via ABC system (periplasm) (EC 3.6.3.31), encoded by (potD and potC and potB and potA) or (ydcS and ydcT and ydcU and ydcV).
- H+ [periplasm] + L-Threonine [periplasm] ⇌ H+ [cytosol] + L-Threonine [cytosol]. L-threonine reversible transport via proton symport (periplasm), encoded by tdcC.
- Sodium [periplasm] + L-Threonine [periplasm] → Sodium [cytosol] + L-Threonine [cytosol]. L-threonine  via sodium symport (periplasm), encoded by sstT.
- 3 H+ [periplasm] + D-tartrate [periplasm] → 3 H+ [cytosol] + D-tartrate [cytosol]. D-tartrate transport via proton symport (3 H) (periplasm), encoded by dcuB.
- ATP C10H12N5O13P3 [cytosol] + H2O [cytosol] + Taurine C2H7NO3S [periplasm] → ADP C10H12N5O10P2 [cytosol] + H+ [cytosol] + Phosphate [cytosol] + Taurine C2H7NO3S [cytosol]. Taurine transport via ABC system (periplasm) (EC 3.6.3.36), encoded by tauA and tauB and tauC.
- H+ [periplasm] + Thymidine C10H14N2O5 [periplasm] → H+ [cytosol] + Thymidine C10H14N2O5 [cytosol]. Thymidine transport in via proton symport (periplasm), encoded by nupC or nupG.
- H+ [periplasm] + Thymidine C10H14N2O5 [periplasm] ⇌ H+ [cytosol] + Thymidine C10H14N2O5 [cytosol]. Thymidine transport in via proton symport (periplasm), encoded by xapB.
- H+ [periplasm] + L-Tryptophan [periplasm] ⇌ H+ [cytosol] + L-Tryptophan [cytosol]. L-tryptophan reversible transport via proton symport (periplasm), encoded by aroP or yddG or mtr or tnaB.
- H+ [periplasm] + Uridine [periplasm] → H+ [cytosol] + Uridine [cytosol]. Uridine transport in via proton symport (periplasm), encoded by nupC or nupG.
- H+ [periplasm] + Uridine [periplasm] ⇌ H+ [cytosol] + Uridine [cytosol]. Uridine transport in via proton symport (periplasm), encoded by xapB.
- H+ [periplasm] + Xanthine [periplasm] → H+ [cytosol] + Xanthine [cytosol]. Xanthine transport in via proton symport (periplasm), encoded by xanQ or xanP.
- H+ [periplasm] + Xanthosine [periplasm] ⇌ H+ [cytosol] + Xanthosine [cytosol]. Xanthosine transport via proton symport (periplasm), encoded by xapB.
- ATP C10H12N5O13P3 [cytosol] + H2O [cytosol] + D-Ribose [periplasm] → ADP C10H12N5O10P2 [cytosol] + H+ [cytosol] + Phosphate [cytosol] + D-Ribose [cytosol]. D-ribose transport via ABC system (periplasm) (EC 3.6.3.17), encoded by (alsC and alsA and alsB) or (rbsD and rbsA and rbsC and rbsB) or (ytfQ and ytfT and yjfF and ytfR).
- H+ [periplasm] + L-Xylulose [periplasm] → H+ [cytosol] + L-Xylulose [cytosol]. L-xylulose transport in via proton symport (periplasm), encoded by yiaM and yiaN and yiaO.
- ATP C10H12N5O13P3 [cytosol] + H2O [cytosol] + D-Xylose [periplasm] → ADP C10H12N5O10P2 [cytosol] + H+ [cytosol] + Phosphate [cytosol] + D-Xylose [cytosol]. D-xylose transport via ABC system (periplasm), encoded by xylF and xylG and xylH.
- H+ [periplasm] + D-Xylose [periplasm] → H+ [cytosol] + D-Xylose [cytosol]. D-xylose transport in via proton symport (periplasm), encoded by xylE.
- H+ [periplasm] + L-Rhamnose [periplasm] → H+ [cytosol] + L-Rhamnose [cytosol]. L-rhamnose transport via proton symport (periplasm), encoded by rhaT.
- Urea CH4N2O [periplasm] ⇌ Urea CH4N2O [cytosol]. Urea transport via facilitate diffusion (periplasm), encoded by glpF.
- Citrate [periplasm] + Succinate [cytosol] → Citrate [cytosol] + Succinate [periplasm]. Citrate transport via succinate antiport (periplasm), encoded by citT.
- 2 H+ [periplasm] + Succinate [periplasm] → 2 H+ [cytosol] + Succinate [cytosol]. Succinate transport via proton symport (2 H) (periplasm), encoded by dctA.
- L-Aspartate [periplasm] + Succinate [cytosol] → L-Aspartate [cytosol] + Succinate [periplasm]. Succinate:aspartate antiporter (periplasm), encoded by dcuC or dcuB or dcuA. Closed in the default model.
- 3 H+ [periplasm] + Succinate [periplasm] → 3 H+ [cytosol] + Succinate [cytosol]. Succintate transport via proton symport (3 H) (periplasm), encoded by dcuB or dcuA.
- H+ [periplasm] + Succinate [cytosol] → H+ [cytosol] + Succinate [periplasm]. Succinate transport out via proton antiport (periplasm), no gene assigned.
- Succinate [cytosol] + L-tartrate [periplasm] ⇌ Succinate [periplasm] + L-tartrate [cytosol]. Tartrate/succinate antiporter (periplasm), encoded by ttdT.
- Fumarate [periplasm] + Succinate [cytosol] → Fumarate [cytosol] + Succinate [periplasm]. Succinate:fumarate antiporter (periplasm), encoded by dcuC or dcuB or dcuA. Closed in the default model.
- L-Malate [periplasm] + Succinate [cytosol] → L-Malate [cytosol] + Succinate [periplasm]. Succinate:malate antiporter (periplasm), encoded by dcuC or dcuB or dcuA. Closed in the default model.
- Succinate [cytosol] + D-tartrate [periplasm] → Succinate [periplasm] + D-tartrate [cytosol]. Succinate:D-tartrate antiporter (periplasm), encoded by dcuB. Closed in the default model.
- Formate [periplasm] + H+ [periplasm] → Formate [cytosol] + H+ [cytosol]. Formate transport via proton symport (uptake only, periplasm), encoded by focA or focB.
- Formate [cytosol] → Formate [periplasm]. Formate transport via diffusion (cytoplasm to periplasm), encoded by focA or focB.

Genes: malG, malF, malE, malK, gabP, atoE, nanT, actP, ddpF, ddpD, ddpC, ddpB, ddpA, dppF, dppD, dppC, dppB, dppA, xanP, adeP, nupC, nupG, xapB, cycA, allW, alsC, alsA, alsB, dctA, dcuB, dcuA, gltP, btuF, btuD, btuC, tauA, tauB, tauC, ssuB, ssuC, ssuA, betT, yeaV, cadB, citT, caiT, glcA, lldP, kdgT, araG, araF, araH, adiC, ydgI, uhpT, focA, focB, frlA, gntP, fucP, dcuC, gntT, idnT, gntU, lgoT, dgoT, gudP, garP, exuT, mglC, mglA, mglB, ptsG, ptsH, ptsI, crr, malX, manX, manY, manZ, ytfQ, ytfT, yjfF, ytfR, gltS, glpF, proP, glpT, aqpZ, mhpT, gsiA, gsiB, gsiC, gsiD, msbA, dtpD, dtpA, dtpB, dtpC, mtr, yidK, lacY, rhaT, metQ, metI, metN, lysP, putP, hcaT, srlA, srlE, srlB, potE, sdaC, tdcC, sstT, potF, potG, potH, potI, potD, potC, potB, potA, ydcS, ydcT, ydcU, ydcV, puuP, ttdT, aroP, yddG, tnaB, xanQ, rbsD, rbsA, rbsC, rbsB, yiaM, yiaN, yiaO, xylF, xylG, xylH, xylE